# De Novo Triacylglycerol Biosynthesis TG(18:0/18:1(11Z)/18:3(9Z,12Z,15Z)) (SMP0065825, PW066835)

Organism: Mus musculus
Category: Metabolic

## Description
A triglyceride (TG, triacylglycerol, TAG, or triacylglyceride) is an ester derived from glycerol and three fatty acids. Triglycerides are the main constituents of body fat in humans and other animals, as well as vegetable fat. They are also present in the blood to enable the bidirectional transference of adipose fat and blood glucose from the liver, and are a major component of human skin oils (Wikipedia). De novo biosynthesis of triglycerides is also known as the phosphatidic acid pathway, and it is mainly associated with the liver and adipose tissue. All membrane-localized enzymes are coloured dark green in the image. First, dihydroxyacetone phosphate (or glycerone phosphate) from glycolysis is used by the cytosolic enzyme glycerol-3-phosphate dehydrogenase [NAD(+)] to synthesize sn-glycerol 3-phosphate. Second, the mitochondrial outer membrane enzyme glycerol-3-phosphate acyltransferase esterifies an acyl-group to the sn-1 position of sn-glycerol 3-phosphate to form 1-acyl-sn-glycerol 3-phosphate (lysophosphatidic acid or LPA). The next three steps are localized to the endoplasmic reticulum membrane. The enzyme 1-acyl-sn-glycerol-3-phosphate acyltransferase converts LPA into phosphatidic acid (1,2-diacyl-sn-glycerol 3-phosphate) by esterifying an acyl-group to the sn-2 position of the glycerol backbone. Next, magnesium-dependent phosphatidate phosphatase catalyzes the conversion of phosphatidic acid into diacylglycerol. Last, the enzyme diacylglycerol O-acyltransferase synthesizes triacylglycerol from diacylglycerol and a fatty acyl-CoA.

## Steps
1. NADH + Dihydroxyacetone phosphate + Hydrogen Ion => NAD + Glycerol 3-phosphate; enzyme: Glycerol-3-phosphate dehydrogenase [NAD(+)], cytoplasmic (Gpd1)
2. Stearoyl-CoA + Glycerol 3-phosphate => Coenzyme A + LPA(18:0/0:0); enzyme: Glycerol-3-phosphate acyltransferase 1, mitochondrial (Gpam)
3. Transport: LPA(18:0/0:0) [Mitochondrial Outer Membrane] => LPA(18:0/0:0) [Endoplasmic Reticulum Membrane]
4. LPA(18:0/0:0) + cis-Vaccenoyl-CoA => Coenzyme A + PA(18:0/18:1(11Z)); enzyme: 1-acyl-sn-glycerol-3-phosphate acyltransferase beta (Agpat2)
5. Water + PA(18:0/18:1(11Z)) => DG(18:0/18:1(11Z)/0:0) + Phosphate; enzyme: Phosphatidate phosphatase LPIN1 (Lpin1)
6. DG(18:0/18:1(11Z)/0:0) + alpha-Linolenoyl-CoA => Coenzyme A + TG(18:0/18:1(11Z)/18:3(9Z,12Z,15Z)); enzyme: Diacylglycerol O-acyltransferase 1 (Dgat1)

## Linked pathways
Glycolysis via Dihydroxyacetone phosphate

## Proteins
Diacylglycerol O-acyltransferase 1 (Dgat1, Q9Z2A7); Glycerol-3-phosphate acyltransferase 1, mitochondrial (Gpam, Q61586); Phosphatidate phosphatase LPIN1 (Lpin1, Q91ZP3); 1-acyl-sn-glycerol-3-phosphate acyltransferase beta (Agpat2, Q8K3K7); Glycerol-3-phosphate dehydrogenase [NAD(+)], cytoplasmic (Gpd1, P13707)

## Metabolites
Coenzyme A; DG(18:0/18:1(11Z)/0:0); Dihydroxyacetone phosphate; Glycerol 3-phosphate; Hydrogen Ion; LPA(18:0/0:0); NAD; NADH; PA(18:0/18:1(11Z)); Phosphate; Stearoyl-CoA; TG(18:0/18:1(11Z)/18:3(9Z,12Z,15Z)); Water; alpha-Linolenoyl-CoA; cis-Vaccenoyl-CoA